A KEGG organism pathway
Organism: Pseudooceanicola spongiae (Prokaryotes > Bacteria > Alphaproteobacteria > Pseudooceanicola) (part 8 of 8)
Genes are placed on KEGG's reference pathway by orthology. The organism may not use every step.

## Further reactions
  ITP <=> IDP. ATP + IDP <=> ADP + ITP (R00722, EC 2.7.4.6). Catalysed by nucleoside-diphosphate kinase: F3W81_03505.
  Ethanol <=> Acetaldehyde. Ethanol + NAD+ <=> Acetaldehyde + NADH + H+ (R00754, EC 1.1.1.1). Catalysed by alcohol dehydrogenase: F3W81_01705; S-(hydroxymethyl)glutathione dehydrogenase / alcohol dehydrogenase: F3W81_11480, F3W81_12110; alcohol dehydrogenase, propanol-preferring: F3W81_18925.
  Mannitol <=> D-Fructose. Mannitol + NAD+ <=> D-Fructose + NADH + H+ (R00868, EC 1.1.1.67). Catalysed by mannitol 2-dehydrogenase: F3W81_05355.
  D-Sorbitol <=> D-Fructose. D-Sorbitol + NAD+ <=> D-Fructose + NADH + H+ (R00875, EC 1.1.1.-). Catalysed by galactitol 2-dehydrogenase / sorbitol dehydrogenase: F3W81_05360.
  D-Ribose <=> D-Ribose 5-phosphate. ATP + D-Ribose <=> ADP + D-Ribose 5-phosphate (R01051, EC 2.7.1.15). Catalysed by ribokinase: F3W81_00315, F3W81_15180.
  ADP-ribose <=> D-Ribose 5-phosphate. ADP-ribose + H2O <=> AMP + D-Ribose 5-phosphate (R01054, EC 3.6.1.13, 3.6.1.-). Catalysed by ADP-ribose diphosphatase: F3W81_04215.
  O-Acetyl-L-homoserine <=> L-Homocysteine. O-Acetyl-L-homoserine + Hydrogen sulfide <=> L-Homocysteine + Acetate (R01287, EC 2.5.1.49). Catalysed by O-acetylhomoserine (thiol)-lyase: F3W81_17710.
  Acyl-[acyl-carrier protein] <=> trans-2,3-Dehydroacyl-[acyl-carrier protein]. Acyl-[acyl-carrier protein] + NADP+ <=> trans-2,3-Dehydroacyl-[acyl-carrier protein] + NADPH + H+ (R01404, EC 1.3.1.10). Catalysed by enoyl-[acyl-carrier protein] reductase I: fabI, F3W81_12030.
  5-Methylcytosine <=> Thymine. 5-Methylcytosine + H2O <=> Thymine + Ammonia (R01411, EC 3.5.4.1). Catalysed by cytosine/creatinine deaminase: F3W81_09045, F3W81_11320, F3W81_17665.
  D-Xylose <=> D-Xylulose (R01432, EC 5.3.1.5). Catalysed by xylose isomerase: xylA.
  Cob(I)alamin <=> Cobamide coenzyme. ATP + Cob(I)alamin <=> Triphosphate + Cobamide coenzyme (R01492, EC 2.5.1.17). Catalysed by cob(I)alamin adenosyltransferase: F3W81_19495; cob(I)alamin adenosyltransferase: cobO.
  Deoxycytidine <=> dCMP. dCMP + H2O <=> Deoxycytidine + Orthophosphate (R01664, EC 3.1.3.5, 3.1.3.89). Catalysed by 5'/3'-nucleotidase: surE; 5'-nucleotidase: F3W81_14990; 5'-nucleotidase / UDP-sugar diphosphatase: F3W81_00855.
  Pyridoxal <=> Pyridoxine. Pyridoxine + NADP+ <=> Pyridoxal + NADPH + H+ (R01708, EC 1.1.1.65). Catalysed by pyridoxine 4-dehydrogenase: F3W81_09275.
  Pyridoxal <=> Pyridoxamine. Pyridoxamine + H2O + Oxygen <=> Pyridoxal + Ammonia + Hydrogen peroxide (R01710, EC 1.4.3.5). Catalysed by pyridoxamine 5'-phosphate oxidase: pdxH.
  Pyridoxal <=> Pyridoxine. Pyridoxine + Oxygen <=> Pyridoxal + Hydrogen peroxide (R01711, EC 1.4.3.5). Catalysed by pyridoxamine 5'-phosphate oxidase: pdxH.
  (R)-S-Lactoylglutathione <=> (R)-Lactate. (R)-S-Lactoylglutathione + H2O <=> Glutathione + (R)-Lactate (R01736, EC 3.1.2.6). Catalysed by hydroxyacylglutathione hydrolase: gloB (F3W81_18035).
  O-Acetyl-L-homoserine <=> L-Homoserine. Acetyl-CoA + L-Homoserine <=> CoA + O-Acetyl-L-homoserine (R01776, EC 2.3.1.31). Catalysed by homoserine O-succinyltransferase/O-acetyltransferase: F3W81_05105.
  Quinate <=> 3-Dehydroquinate. Quinate + NAD+ <=> 3-Dehydroquinate + NADH + H+ (R01872, EC 1.1.1.24). Catalysed by quinate/shikimate dehydrogenase (NAD+): F3W81_03735.
  O-Acetyl-L-homoserine <=> L-Homocysteine. O-Acetyl-L-homoserine + Thiosulfate + Thioredoxin + H+ <=> L-Homocysteine + Sulfite + Thioredoxin disulfide + Acetate (R02026). Catalysed by O-acetylhomoserine (thiol)-lyase: F3W81_17710.
  Imidazole-4-acetaldehyde <=> Imidazole-4-acetate. Imidazole-4-acetaldehyde + NAD+ + H2O <=> Imidazole-4-acetate + NADH + H+ (R04065, EC 1.2.1.3). Catalysed by aldehyde dehydrogenase (NAD+): F3W81_11150, F3W81_13415, F3W81_15880, F3W81_16195, F3W81_18745.
  Nicotinamide-beta-riboside <=> Nicotinamide. Nicotinamide-beta-riboside + Orthophosphate <=> Nicotinamide + alpha-D-Ribose 1-phosphate (R02294, EC 2.4.2.1). Catalysed by purine-nucleoside phosphorylase: F3W81_00460.
  Nicotinamide-beta-riboside <=> Nicotinamide D-ribonucleotide. Nicotinamide D-ribonucleotide + H2O <=> Nicotinamide-beta-riboside + Orthophosphate (R02323, EC 3.1.3.5). Catalysed by 5'/3'-nucleotidase: surE; 5'-nucleotidase / UDP-sugar diphosphatase: F3W81_00855.
  Nicotinamide D-ribonucleotide <=> NAD+. NAD+ + H2O <=> AMP + Nicotinamide D-ribonucleotide (R00103, EC 3.6.1.22, 3.6.1.9). Catalysed by NAD+ diphosphatase: nudC; nucleoside triphosphate diphosphatase: mazG.
  Nicotinamide D-ribonucleotide <=> NAD+. ATP + Nicotinamide D-ribonucleotide <=> Diphosphate + NAD+ (R00137, EC 2.7.7.18). Catalysed by nicotinate-nucleotide adenylyltransferase: F3W81_12155.
  Nicotinamide D-ribonucleotide <=> Nicotinate D-ribonucleotide. Nicotinamide D-ribonucleotide + H2O <=> Nicotinate D-ribonucleotide + Ammonia (R02322, EC 3.5.1.42). Catalysed by nicotinamide-nucleotide amidase: F3W81_03450.
  L-Rhamnose <=> L-Rhamnulose (R02437, EC 5.3.1.14). Catalysed by L-rhamnose isomerase / sugar isomerase: rhaI (F3W81_19175).
  2,4-Diketo-3-deoxy-L-fuconate <=> (S)-Lactate. 2,4-Diketo-3-deoxy-L-fuconate + H2O <=> (S)-Lactate + Pyruvate (R10691, EC 3.7.1.26). Catalysed by 2,4-didehydro-3-deoxy-L-rhamnonate hydrolase: F3W81_01370.
  Deoxycytidine <=> Deoxyuridine. Deoxycytidine + H2O <=> Deoxyuridine + Ammonia (R02485, EC 3.5.4.5). Catalysed by cytidine deaminase: F3W81_00745.
  Deoxyuridine <=> dUMP. ATP + Deoxyuridine <=> ADP + dUMP (R02099, EC 2.7.1.21). Catalysed by thymidine kinase: F3W81_10735.
  Deoxyuridine <=> dUMP. dUMP + H2O <=> Deoxyuridine + Orthophosphate (R02102, EC 3.1.3.5, 3.1.3.89). Catalysed by 5'/3'-nucleotidase: surE; 5'-nucleotidase: F3W81_14990; 5'-nucleotidase / UDP-sugar diphosphatase: F3W81_00855.
  Deoxyuridine <=> Uracil. Deoxyuridine + Orthophosphate <=> Uracil + 2-Deoxy-D-ribose 1-phosphate (R02484, EC 2.4.2.3, 2.4.2.4, 2.4.2.1). Catalysed by uridine phosphorylase: F3W81_00310, F3W81_01180; thymidine phosphorylase: F3W81_00750; purine-nucleoside phosphorylase: F3W81_00460.
  (R)-Lactaldehyde <=> Methylglyoxal. (R)-Lactaldehyde + NAD+ <=> Methylglyoxal + NADH + H+ (R02527, EC 1.1.1.79). Catalysed by glyoxylate/hydroxypyruvate reductase: F3W81_05890, F3W81_05975, F3W81_11855.
  (R)-S-Lactoylglutathione <=> Methylglyoxal. (R)-S-Lactoylglutathione <=> Glutathione + Methylglyoxal (R02530, EC 4.4.1.5). Catalysed by lactoylglutathione lyase: F3W81_10515.
  beta-D-Fructose 6-phosphate <=> alpha-D-Glucose 6-phosphate. alpha-D-Glucose 6-phosphate <=> beta-D-Fructose 6-phosphate (R02740, EC 5.3.1.9). Catalysed by glucose-6-phosphate isomerase: F3W81_03365.
  2-Deoxy-D-ribose 1-phosphate <=> 2-Deoxy-D-ribose 5-phosphate (R02749, EC 5.4.2.7). Catalysed by phosphopentomutase: F3W81_00755, F3W81_01195.
  2-Deoxy-D-ribose 5-phosphate <=> D-Glyceraldehyde 3-phosphate. 2-Deoxy-D-ribose 5-phosphate <=> D-Glyceraldehyde 3-phosphate + Acetaldehyde (R01066, EC 4.1.2.4). Catalysed by deoxyribose-phosphate aldolase: deoC (F3W81_15875).
  2-Deoxy-D-ribose 5-phosphate <=> Deoxyribose. 2-Deoxy-D-ribose 5-phosphate + ADP <=> Deoxyribose + ATP (R02750, EC 2.7.1.15). Catalysed by ribokinase: F3W81_00315, F3W81_15180.
  3-Oxoacyl-[acyl-carrier protein] <=> (3R)-3-Hydroxyacyl-[acyl-carrier protein]. (3R)-3-Hydroxyacyl-[acyl-carrier protein] + NADP+ <=> 3-Oxoacyl-[acyl-carrier protein] + NADPH + H+ (R02767, EC 1.1.1.100). Catalysed by 3-oxoacyl-[acyl-carrier protein] reductase: F3W81_00920, F3W81_01770, fabG, F3W81_05955, F3W81_07180, F3W81_13410, F3W81_18750, F3W81_19415.
  (3R)-3-Hydroxyacyl-[acyl-carrier protein] <=> trans-2,3-Dehydroacyl-[acyl-carrier protein]. (3R)-3-Hydroxyacyl-[acyl-carrier protein] <=> trans-2,3-Dehydroacyl-[acyl-carrier protein] + H2O (R10208, EC 4.2.1.59). Catalysed by 3-hydroxyacyl-[acyl-carrier protein] dehydratase / trans-2-decenoyl-[acyl-carrier protein] isomerase: fabA; 3-hydroxyacyl-[acyl-carrier-protein] dehydratase: fabZ.
  UDP-N-acetylmuramoyl-L-alanine <=> UDP-N-acetylmuramoyl-L-alanyl-D-glutamate. ATP + UDP-N-acetylmuramoyl-L-alanine + D-Glutamate <=> ADP + Orthophosphate + UDP-N-acetylmuramoyl-L-alanyl-D-glutamate (R02783, EC 6.3.2.9). Catalysed by UDP-N-acetylmuramoylalanine--D-glutamate ligase: F3W81_07655.
  UDP-N-acetylmuramoyl-L-alanyl-gamma-D-glutamyl-L-lysine <=> UDPMurNAc(oyl-L-Ala-D-gamma-Glu-L-Lys-D-Ala-D-Ala). ATP + UDP-N-acetylmuramoyl-L-alanyl-gamma-D-glutamyl-L-lysine + D-Alanyl-D-alanine <=> ADP + Orthophosphate + UDPMurNAc(oyl-L-Ala-D-gamma-Glu-L-Lys-D-Ala-D-Ala) (R04573, EC 6.3.2.10). Catalysed by UDP-N-acetylmuramoyl-tripeptide--D-alanyl-D-alanine ligase: murF.
  UDPMurNAc(oyl-L-Ala-D-gamma-Glu-L-Lys-D-Ala-D-Ala) <=> MurAc(oyl-L-Ala-D-gamma-Glu-L-Lys-D-Ala-D-Ala)-diphospho-undecaprenol. UDPMurNAc(oyl-L-Ala-D-gamma-Glu-L-Lys-D-Ala-D-Ala) + di-trans,poly-cis-Undecaprenyl phosphate <=> UMP + MurAc(oyl-L-Ala-D-gamma-Glu-L-Lys-D-Ala-D-Ala)-diphospho-undecaprenol (R05629, EC 2.7.8.13). Catalysed by phospho-N-acetylmuramoyl-pentapeptide-transferase: F3W81_07660.
  MurAc(oyl-L-Ala-D-gamma-Glu-L-Lys-D-Ala-D-Ala)-diphospho-undecaprenol <=> Undecaprenyl-diphospho-N-acetylmuramoyl-(N-acetylglucosamine)-L-alanyl-gamma-D-glutamyl-L-lysyl-D-alanyl-D-alanine. MurAc(oyl-L-Ala-D-gamma-Glu-L-Lys-D-Ala-D-Ala)-diphospho-undecaprenol + UDP-N-acetyl-alpha-D-glucosamine <=> Undecaprenyl-diphospho-N-acetylmuramoyl-(N-acetylglucosamine)-L-alanyl-gamma-D-glutamyl-L-lysyl-D-alanyl-D-alanine + UDP (R05662, EC 2.4.1.227). Catalysed by UDP-N-acetylglucosamine--N-acetylmuramyl-(pentapeptide) pyrophosphoryl-undecaprenol N-acetylglucosamine transferase: murG.
  XTP <=> Xanthosine 5'-phosphate. XTP + H2O <=> Xanthosine 5'-phosphate + Diphosphate (R02720, EC 3.6.1.66). Catalysed by XTP/dITP diphosphohydrolase: rdgB.
  Pantetheine <=> Pantetheine 4'-phosphate. ATP + Pantetheine <=> ADP + Pantetheine 4'-phosphate (R02971, EC 2.7.1.33). Catalysed by type III pantothenate kinase: F3W81_07220.
  UDP-N-acetylmuramoyl-L-alanine <=> UDP-N-acetylmuramate. ATP + UDP-N-acetylmuramate + L-Alanine <=> ADP + Orthophosphate + UDP-N-acetylmuramoyl-L-alanine (R03193, EC 6.3.2.8). Catalysed by UDP-N-acetylmuramate--alanine ligase: F3W81_07630.
  4-Trimethylammoniobutanal <=> 4-Trimethylammoniobutanoate. 4-Trimethylammoniobutanal + NAD+ + H2O <=> 4-Trimethylammoniobutanoate + NADH + H+ (R03283, EC 1.2.1.3). Catalysed by aldehyde dehydrogenase (NAD+): F3W81_11150, F3W81_13415, F3W81_15880, F3W81_16195, F3W81_18745.
  2-Carboxy-2,5-dihydro-5-oxofuran-2-acetate <=> 3-Carboxy-cis,cis-muconate (R03307, EC 5.5.1.2). Catalysed by 3-carboxy-cis,cis-muconate cycloisomerase: F3W81_12100.
  3-Carboxy-cis,cis-muconate <=> 3,4-Dihydroxybenzoate. 3,4-Dihydroxybenzoate + Oxygen <=> 3-Carboxy-cis,cis-muconate (R01631, EC 1.13.11.3). Catalysed by protocatechuate 3,4-dioxygenase, alpha subunit: pcaG (F3W81_12090); protocatechuate 3,4-dioxygenase, beta subunit: pcaH (F3W81_12085).
  2-Carboxy-2,5-dihydro-5-oxofuran-2-acetate <=> 2-Oxo-2,3-dihydrofuran-5-acetate. 2-Carboxy-2,5-dihydro-5-oxofuran-2-acetate <=> 2-Oxo-2,3-dihydrofuran-5-acetate + CO2 (R03470, EC 4.1.1.44). Catalysed by 4-carboxymuconolactone decarboxylase: F3W81_04675, F3W81_07255, pcaC (F3W81_12080).
  2',3'-Cyclic AMP <=> 3'-AMP. 2',3'-Cyclic AMP + H2O <=> 3'-AMP (R03537, EC 3.1.4.16). Catalysed by 2',3'-cyclic-nucleotide 2'-phosphodiesterase / 3'-nucleotidase: F3W81_17265; 2',3'-cyclic-nucleotide 2'-phosphodiesterase: F3W81_18105.
  3'-AMP <=> Adenosine. 3'-AMP + H2O <=> Adenosine + Orthophosphate (R01562, EC 3.1.3.6). Catalysed by 2',3'-cyclic-nucleotide 2'-phosphodiesterase / 3'-nucleotidase: F3W81_17265; 5'/3'-nucleotidase: surE.
  2',3'-Cyclic UMP <=> 3'-UMP. 2',3'-Cyclic UMP + H2O <=> 3'-UMP (R03538, EC 3.1.4.16). Catalysed by 2',3'-cyclic-nucleotide 2'-phosphodiesterase / 3'-nucleotidase: F3W81_17265; 2',3'-cyclic-nucleotide 2'-phosphodiesterase: F3W81_18105.
  3'-UMP <=> Uridine. 3'-UMP + H2O <=> Uridine + Orthophosphate (R01877, EC 3.1.3.6). Catalysed by 2',3'-cyclic-nucleotide 2'-phosphodiesterase / 3'-nucleotidase: F3W81_17265; 5'/3'-nucleotidase: surE.
  Cyanate <=> Carbamate. Cyanate + H+ + HCO3- <=> CO2 + Carbamate (R03546, EC 4.2.1.104). Catalysed by cyanate lyase: cynS (F3W81_09590).
  Carbamate <=> Carbamoyl phosphate. ATP + Carbamate <=> ADP + Carbamoyl phosphate (R01395, EC 2.7.2.2, 6.3.5.5). Catalysed by carbamate kinase: F3W81_17730; carbamoyl-phosphate synthase large subunit: carB; carbamoyl-phosphate synthase small subunit: carA.
  L-Selenocysteine <=> L-Alanine + Hydrogen selenide. L-Selenocysteine + Reduced acceptor <=> Hydrogen selenide + L-Alanine + Acceptor (R03599, EC 4.4.1.16). Catalysed by cysteine desulfurase / selenocysteine lyase: sufS (F3W81_04585).
  Aminoacetone <=> Methylglyoxal. Aminoacetone + H2O + Oxygen <=> Methylglyoxal + Ammonia + Hydrogen peroxide (R02529, EC 1.4.3.21). Catalysed by primary-amine oxidase: F3W81_17800.
  Phylloquinone <=> Phylloquinol. Phylloquinone + NADH + H+ <=> Phylloquinol + NAD+ (R03816, EC 1.6.5.2). Catalysed by NAD(P)H dehydrogenase (quinone): F3W81_17675; NAD(P)H dehydrogenase (quinone): F3W81_18160; NAD(P)H dehydrogenase (quinone): F3W81_02955.
  Glutaminyl-tRNA <=> L-Glutamyl-tRNA(Gln). Glutaminyl-tRNA + L-Glutamate + Orthophosphate + ADP <=> L-Glutamyl-tRNA(Gln) + L-Glutamine + ATP + H2O (R03905, EC 6.3.5.7). Catalysed by aspartyl-tRNA(Asn)/glutamyl-tRNA(Gln) amidotransferase subunit A: F3W81_08355, F3W81_16115, gatA (F3W81_18090); aspartyl-tRNA(Asn)/glutamyl-tRNA(Gln) amidotransferase subunit B: gatB (F3W81_07510); aspartyl-tRNA(Asn)/glutamyl-tRNA(Gln) amidotransferase subunit C: gatC (F3W81_18085).
  2',3'-Cyclic CMP <=> 3'-CMP. 2',3'-Cyclic CMP + H2O <=> 3'-CMP (R03929, EC 3.1.4.16). Catalysed by 2',3'-cyclic-nucleotide 2'-phosphodiesterase / 3'-nucleotidase: F3W81_17265; 2',3'-cyclic-nucleotide 2'-phosphodiesterase: F3W81_18105.
  3'-CMP <=> Cytidine. 3'-CMP + H2O <=> Cytidine + Orthophosphate (R02370, EC 3.1.3.6). Catalysed by 2',3'-cyclic-nucleotide 2'-phosphodiesterase / 3'-nucleotidase: F3W81_17265; 5'/3'-nucleotidase: surE.
  3-Hydroxyisovaleryl-CoA <=> 3-Methylcrotonyl-CoA. 3-Hydroxyisovaleryl-CoA <=> 3-Methylcrotonyl-CoA + H2O (R04137, EC 4.2.1.17). Catalysed by 3-hydroxyacyl-CoA dehydrogenase / enoyl-CoA hydratase / 3-hydroxybutyryl-CoA epimerase: F3W81_00790.
  (2S,3S)-3-Hydroxy-2-methylbutanoyl-CoA <=> 2-Methylacetoacetyl-CoA. (2S,3S)-3-Hydroxy-2-methylbutanoyl-CoA + NAD+ <=> 2-Methylacetoacetyl-CoA + NADH + H+ (R04203, EC 1.1.1.35). Catalysed by 3-hydroxyacyl-CoA dehydrogenase / enoyl-CoA hydratase / 3-hydroxybutyryl-CoA epimerase: F3W81_00790.
  (2S,3S)-3-Hydroxy-2-methylbutanoyl-CoA <=> 2-Methylbut-2-enoyl-CoA. (2S,3S)-3-Hydroxy-2-methylbutanoyl-CoA <=> 2-Methylbut-2-enoyl-CoA + H2O (R04204, EC 4.2.1.17). Catalysed by 3-hydroxyacyl-CoA dehydrogenase / enoyl-CoA hydratase / 3-hydroxybutyryl-CoA epimerase: F3W81_00790.
  2-Methylbut-2-enoyl-CoA <=> (S)-2-Methylbutanoyl-CoA. (S)-2-Methylbutanoyl-CoA + Acceptor <=> 2-Methylbut-2-enoyl-CoA + Reduced acceptor (R03172, EC 1.3.8.7). Catalysed by acyl-CoA dehydrogenase: F3W81_13465, F3W81_18775.
  (1E)-4-Oxobut-1-ene-1,2,4-tricarboxylate <=> (1E,3E)-4-Hydroxybuta-1,3-diene-1,2,4-tricarboxylate (R07839, EC 5.3.2.8). Catalysed by 4-oxalomesaconate tautomerase: F3W81_14645.
  4-Carboxy-4-hydroxy-2-oxoadipate <=> (1E)-4-Oxobut-1-ene-1,2,4-tricarboxylate. 4-Carboxy-4-hydroxy-2-oxoadipate <=> (1E)-4-Oxobut-1-ene-1,2,4-tricarboxylate + H2O (R04478, EC 4.2.1.83). Catalysed by 4-oxalomesaconate hydratase: F3W81_14660.
  3-(3-Hydroxyphenyl)propanoic acid <=> 3-(2,3-Dihydroxyphenyl)propanoate. 3-(3-Hydroxyphenyl)propanoic acid + Oxygen + NADH + H+ <=> 3-(2,3-Dihydroxyphenyl)propanoate + H2O + NAD+ (R06786, EC 1.14.13.127). Catalysed by 3-(3-hydroxy-phenyl)propionate hydroxylase: F3W81_09185, F3W81_17770, F3W81_20530.
  Phenylpropanoate <=> cis-3-(Carboxy-ethyl)-3,5-cyclo-hexadiene-1,2-diol. Phenylpropanoate + Oxygen + NADH + H+ <=> cis-3-(Carboxy-ethyl)-3,5-cyclo-hexadiene-1,2-diol + NAD+ (R06782, EC 1.14.12.19). Catalysed by 3-phenylpropionate/trans-cinnamate dioxygenase ferredoxin reductase component: F3W81_13255.
  5-Hydroxyindoleacetaldehyde <=> 5-Hydroxyindoleacetate. 5-Hydroxyindoleacetaldehyde + NAD+ + H2O <=> 5-Hydroxyindoleacetate + H+ + NADH (R04903, EC 1.2.1.3). Catalysed by aldehyde dehydrogenase (NAD+): F3W81_11150, F3W81_13415, F3W81_15880, F3W81_16195, F3W81_18745.
  5-Hydroxykynurenamine <=> 5-Hydroxykynurenine. 5-Hydroxykynurenamine + CO2 <=> 5-Hydroxykynurenine (R04909, EC 4.1.1.28). Catalysed by aromatic-L-amino-acid/L-tryptophan decarboxylase: F3W81_10910.
  L-Selenocystathionine <=> Selenohomocysteine. L-Selenocystathionine + H2O <=> Selenohomocysteine + Ammonia + Pyruvate (R04941, EC 4.4.1.13). Catalysed by cysteine-S-conjugate beta-lyase: F3W81_13815.
  Selenohomocysteine <=> L-Selenomethionine. Selenohomocysteine + 5-Methyltetrahydropteroyltri-L-glutamate <=> L-Selenomethionine + Tetrahydropteroyltri-L-glutamate (R09365, EC 2.1.1.13). Catalysed by 5-methyltetrahydrofolate--homocysteine methyltransferase: bmt, F3W81_04810.
  L-Selenomethionine <=> Selenomethionyl-tRNA(Met). ATP + L-Selenomethionine + tRNA(Met) <=> AMP + Diphosphate + Selenomethionyl-tRNA(Met) (R04773, EC 6.1.1.10). Catalysed by methionyl-tRNA synthetase: F3W81_08250.
  2',3'-Cyclic GMP <=> Guanosine 3'-phosphate. 2',3'-Cyclic GMP + H2O <=> Guanosine 3'-phosphate (R05135, EC 3.1.4.16). Catalysed by 2',3'-cyclic-nucleotide 2'-phosphodiesterase / 3'-nucleotidase: F3W81_17265; 2',3'-cyclic-nucleotide 2'-phosphodiesterase: F3W81_18105.
  Guanosine 3'-phosphate <=> Guanosine. Guanosine 3'-phosphate + H2O <=> Guanosine + Orthophosphate (R02148, EC 3.1.3.6). Catalysed by 2',3'-cyclic-nucleotide 2'-phosphodiesterase / 3'-nucleotidase: F3W81_17265; 5'/3'-nucleotidase: surE.
  trans-3-Chloroacrylic acid <=> trans-3-Chloroallyl aldehyde. trans-3-Chloroallyl aldehyde + H2O <=> trans-3-Chloroacrylic acid + 2 H+ (R05237, EC 1.2.1.3). Catalysed by aldehyde dehydrogenase (NAD+): F3W81_11150, F3W81_13415, F3W81_15880, F3W81_16195, F3W81_18745.
  trans-3-Chloroallyl aldehyde <=> trans-3-Chloro-2-propene-1-ol. trans-3-Chloro-2-propene-1-ol + NAD+ <=> trans-3-Chloroallyl aldehyde + NADH + H+ (R05233, EC 1.1.1.1). Catalysed by alcohol dehydrogenase: F3W81_01705; S-(hydroxymethyl)glutathione dehydrogenase / alcohol dehydrogenase: F3W81_11480, F3W81_12110; alcohol dehydrogenase, propanol-preferring: F3W81_18925.
  cis-3-Chloroacrylic acid <=> cis-3-Chloroallyl aldehyde. cis-3-Chloroallyl aldehyde + H2O <=> cis-3-Chloroacrylic acid + 2 H+ (R05238, EC 1.2.1.3). Catalysed by aldehyde dehydrogenase (NAD+): F3W81_11150, F3W81_13415, F3W81_15880, F3W81_16195, F3W81_18745.
  cis-3-Chloroallyl aldehyde <=> cis-3-Chloro-2-propene-1-ol. cis-3-Chloro-2-propene-1-ol + NAD+ <=> cis-3-Chloroallyl aldehyde + NADH + H+ (R05234, EC 1.1.1.1). Catalysed by alcohol dehydrogenase: F3W81_01705; S-(hydroxymethyl)glutathione dehydrogenase / alcohol dehydrogenase: F3W81_11480, F3W81_12110; alcohol dehydrogenase, propanol-preferring: F3W81_18925.
  Chloroacetic acid <=> Chloroacetaldehyde. Chloroacetaldehyde + NAD+ + H2O <=> Chloroacetic acid + NADH + H+ (R05286, EC 1.2.1.3). Catalysed by aldehyde dehydrogenase (NAD+): F3W81_11150, F3W81_13415, F3W81_15880, F3W81_16195, F3W81_18745.
  Chloroacetic acid <=> Glycolate. Chloroacetic acid + H2O <=> Glycolate + Hydrochloric acid (R05287, EC 3.8.1.2, 3.8.1.3). Catalysed by 2-haloacid dehalogenase: F3W81_12055, F3W81_13350; haloacetate dehalogenase: F3W81_17735.
  cis-2-Chloro-4-carboxymethylenebut-2-en-1,4-olide <=> 2-Chloromaleylacetate. cis-2-Chloro-4-carboxymethylenebut-2-en-1,4-olide + H2O <=> 2-Chloromaleylacetate (R05511, EC 3.1.1.45). Catalysed by carboxymethylenebutenolidase: F3W81_10940.
  4-Chlorocatechol <=> 5-Chloro-2-hydroxymuconic semialdehyde. 4-Chlorocatechol + Oxygen <=> 5-Chloro-2-hydroxymuconic semialdehyde (R05406, EC 1.13.11.2). Catalysed by catechol 2,3-dioxygenase: F3W81_10695.
  Cobalt-precorrin 3 <=> Cobalt-precorrin 4. Cobalt-precorrin 3 + S-Adenosyl-L-methionine <=> Cobalt-precorrin 4 + S-Adenosyl-L-homocysteine (R05809, EC 2.1.1.131). Catalysed by cobalt-precorrin 5A hydrolase / cobalt-factor III methyltransferase / precorrin-3B C17-methyltransferase: cobJ.
  L-Allothreonine <=> Glycine. L-Allothreonine <=> Glycine + Acetaldehyde (R06171, EC 4.1.2.48). Catalysed by threonine aldolase: F3W81_00705.
  4-Fluoromuconolactone <=> 2-Maleylacetate. 4-Fluoromuconolactone + H2O <=> 2-Maleylacetate + Hydrofluoric acid (R08121, EC 3.1.1.45). Catalysed by carboxymethylenebutenolidase: F3W81_10940.
  Linamarin <=> Acetone cyanohydrin. Linamarin + H2O <=> Acetone cyanohydrin + beta-D-Glucose (R10040, EC 3.2.1.21). Catalysed by beta-glucosidase: F3W81_14025.
  (S)-2-Aminobutanoate <=> 2-Oxobutanoate. (S)-2-Aminobutanoate + 2-Oxoglutarate <=> 2-Oxobutanoate + L-Glutamate (R10991, EC 2.6.1.42). Catalysed by branched-chain amino acid aminotransferase: F3W81_10700, F3W81_11425, F3W81_15775.
  (S)-2-Aminobutanoate <=> gamma-L-Glutamyl-L-2-aminobutyrate. ATP + L-Glutamate + (S)-2-Aminobutanoate <=> ADP + Orthophosphate + gamma-L-Glutamyl-L-2-aminobutyrate (R10993, EC 6.3.2.2). Catalysed by glutamate---cysteine ligase: F3W81_19980.
  gamma-L-Glutamyl-L-2-aminobutyrate <=> Ophthalmate. ATP + gamma-L-Glutamyl-L-2-aminobutyrate + Glycine <=> ADP + Orthophosphate + Ophthalmate (R10994, EC 6.3.2.3). Catalysed by glutathione synthase: gshB.
  H. pylori KDO2-lipid IVA <=> Stearoyl-KDO2-lipid IVA. Octadecanoyl-[acyl-carrier protein] + H. pylori KDO2-lipid IVA <=> Stearoyl-KDO2-lipid IVA + Acyl-carrier protein (R12193, EC 2.3.1.-). Catalysed by Kdo2-lipid IVA lauroyltransferase/acyltransferase: F3W81_02130.
  Acyl-[acyl-carrier protein] <=> Acyl phosphate. Acyl-[acyl-carrier protein] + Orthophosphate <=> Acyl phosphate + Acyl-carrier protein (R12240, EC 2.3.1.274). Catalysed by phosphate acyltransferase: plsX (F3W81_05440).
  (2R)-2-Hydroxy-4-(methylsulfanyl)butanoate <=> (2R)-4-(Dimethylsulfaniumyl)-2-hydroxybutanoate. S-Adenosyl-L-methionine + (2R)-2-Hydroxy-4-(methylsulfanyl)butanoate <=> S-Adenosyl-L-homocysteine + (2R)-4-(Dimethylsulfaniumyl)-2-hydroxybutanoate (R12666, EC 2.1.1.373). Catalysed by 2-hydroxy-4-(methylsulfanyl)butanoate S-methyltransferase: F3W81_04580.
  Daidzin <=> Daidzein. Daidzin + H2O <=> Daidzein + beta-D-Glucose (R13051, EC 3.2.1.21). Catalysed by beta-glucosidase: F3W81_14025.
  Acyl-[acyl-carrier protein] + Malonyl-[acyl-carrier protein] <=> 3-Oxoacyl-[acyl-carrier protein] + CO2 + Acyl-carrier protein (R02768, EC 2.3.1.179, 2.3.1.41). Catalysed by 3-oxoacyl-[acyl-carrier-protein] synthase I: fabB; 3-oxoacyl-[acyl-carrier-protein] synthase II: fabF.

## Other genes on the map
  ccoN (F3W81_17325): cytochrome-c oxidase, cbb3-type subunit I [K00404; EC 7.1.1.9]
  ccoO (F3W81_17330): cytochrome-c oxidase, cbb3-type subunit II [K00405]
  ccoP (F3W81_17340): cytochrome-c oxidase, cbb3-type subunit III [K00406]
  F3W81_17335: CcoQ/FixQ family Cbb3-type cytochrome c oxidase assembly chaperone [K00407]
  petA (F3W81_14100): ubiquinol-cytochrome c reductase iron-sulfur subunit [K00411; EC 7.1.1.8]
  F3W81_14105: cytochrome b [K00412]
  F3W81_14110: cytochrome c1 [K00413]
  F3W81_12845: F0F1 ATP synthase subunit A [K02108]
  F3W81_15585: F0F1 ATP synthase subunit A [K02108]
  F3W81_12830: F0F1 ATP synthase subunit B [K02109]
  F3W81_12835: F0F1 ATP synthase subunit B' [K02109]
  F3W81_15595: ATPase [K02109]
  F3W81_12840: F0F1 ATP synthase subunit C [K02110]
  F3W81_15590: F0F1 ATP synthase subunit C [K02110]
  F3W81_15600: F0F1 ATP synthase subunit alpha [K02111; EC 7.1.2.2, 7.2.2.1]
  F3W81_18050: F0F1 ATP synthase subunit alpha [K02111; EC 7.1.2.2, 7.2.2.1]
  F3W81_15565: F0F1 ATP synthase subunit beta [K02112; EC 7.1.2.2, 7.2.2.1]
  atpD (F3W81_18060): F0F1 ATP synthase subunit beta [K02112; EC 7.1.2.2, 7.2.2.1]
  F3W81_18045: F0F1 ATP synthase subunit delta [K02113]
  F3W81_15570: F0F1 ATP synthase subunit epsilon [K02114]
  F3W81_18065: F0F1 ATP synthase subunit epsilon [K02114]
  F3W81_15605: F0F1 ATP synthase subunit gamma [K02115]
  F3W81_18055: F0F1 ATP synthase subunit gamma [K02115]
  F3W81_10260: cytochrome c oxidase assembly protein [K02258]
  ctaD (F3W81_09480): cytochrome c oxidase subunit I [K02274; EC 7.1.1.9]
  coxB (F3W81_10275): cytochrome c oxidase subunit II [K02275; EC 7.1.1.9]
  F3W81_10255: cytochrome c oxidase subunit 3 [K02276; EC 7.1.1.9]
  cyoC (F3W81_03585): cytochrome o ubiquinol oxidase subunit III [K02299]
  cyoD (F3W81_03580): cytochrome o ubiquinol oxidase subunit IV [K02300]
  F3W81_07675: penicillin-binding protein 2 [K03587; EC 3.4.16.4]
  mtgA (F3W81_15675): monofunctional biosynthetic peptidoglycan transglycosylase [K03814; EC 2.4.99.28]
  F3W81_00595: PBP1A family penicillin-binding protein [K05366; EC 2.4.99.28, 3.4.16.4]
  pbpC (F3W81_14115): penicillin-binding protein 1C [K05367; EC 2.4.99.28]
  mrdA (F3W81_11845): penicillin-binding protein 2 [K05515; EC 3.4.16.4]
  F3W81_18510: D-alanyl-D-alanine carboxypeptidase [K07258; EC 3.4.16.4]
  dacB (F3W81_12160): D-alanyl-D-alanine carboxypeptidase/D-alanyl-D-alanine-endopeptidase [K07259; EC 3.4.16.4, 3.4.21.-]
  F3W81_09475: c-type cytochrome [K08738]
  F3W81_17285: c-type cytochrome [K08738]
  F3W81_00420: aminomethyl transferase family protein [K15066; EC 2.1.1.341]
  F3W81_06435: hypothetical protein [K21162]

Name of this pathway: Metabolic pathways - Pseudooceanicola spongiae
KEGG pathway pshq01100

## Modules complete in this genome
  Valine/isoleucine biosynthesis, pyruvate => valine / 2-oxobutanoate => isoleucine (M00019)
  Serine biosynthesis, glycerate-3P => serine (M00020)
  Cysteine biosynthesis, serine => cysteine (M00021)
  Shikimate pathway, phosphoenolpyruvate + erythrose-4P => chorismate (M00022)
  Tryptophan biosynthesis, chorismate => tryptophan (M00023)
  Ornithine biosynthesis, glutamate => ornithine (M00028)
  Pyrimidine degradation, uracil => beta-alanine, thymine => 3-aminoisobutanoate (M00046)
  De novo purine biosynthesis, PRPP + glutamine => IMP (M00048)
  Adenine ribonucleotide biosynthesis, IMP => ADP,ATP (M00049)
  Guanine ribonucleotide biosynthesis, IMP => GDP,GTP (M00050)
  Pyrimidine ribonucleotide biosynthesis, UMP => UDP/UTP,CDP/CTP (M00052)
  Cytochrome c oxidase, cbb3-type (M00156)
  Polyamine biosynthesis, arginine => ornithine => putrescine (M00134)
  Ectoine biosynthesis, aspartate => ectoine (M00033)
  beta-Oxidation, acyl-CoA synthesis (M00086)
  C1-unit interconversion, prokaryotes (M00140)
  NADH:quinone oxidoreductase, prokaryotes (M00144)
  Succinate dehydrogenase, prokaryotes (M00149)
  Citrate cycle, first carbon oxidation, oxaloacetate => 2-oxoglutarate (M00010)
  Citrate cycle, second carbon oxidation, 2-oxoglutarate => oxaloacetate (M00011)
  Glycolysis, core module involving three-carbon compounds (M00002)
  Gluconeogenesis, oxaloacetate => fructose-6P (M00003)
  PRPP biosynthesis, ribose-5P => PRPP (M00005)
  Glutathione biosynthesis, glutamate => glutathione (M00118)
  Pentose phosphate pathway, non-oxidative phase, fructose-6P => ribose-5P (M00007)
  Entner-Doudoroff pathway, glucose-6P => glyceraldehyde-3P + pyruvate (M00008)
  Citrate cycle (TCA cycle, Krebs cycle) (M00009)
  Proline biosynthesis, glutamate => proline (M00015)
  Lysine biosynthesis, succinyl-DAP pathway, aspartate => lysine (M00016)
  Coenzyme A biosynthesis, pantothenate => CoA (M00120)
  Ethylmalonyl pathway (M00373)
  Cobalamin biosynthesis, cobyrinate a,c-diamide => cobalamin (M00122)
  Propanoyl-CoA metabolism, propanoyl-CoA => succinyl-CoA (M00741)
  Cytochrome bc1 complex respiratory unit (M00151)
  Cytochrome c oxidase, prokaryotes (M00155)
  UDP-Glc biosynthesis, Glc => UDP-Glc (M00549)
  Galactonate degradation, De Ley-Doudoroff pathway, galactonate => glycerate-3P (M00552)
  Betaine biosynthesis, choline => betaine (M00555)
  Glycine cleavage system (M00621)
  Cytochrome o ubiquinol oxidase (M00417)
  Assimilatory nitrate reduction, nitrate => ammonia (M00531)
  Trehalose biosynthesis, D-glucose-1P => trehalose (M00565)
  Isoleucine biosynthesis, threonine => 2-oxobutanoate => isoleucine (M00570)
  F-type ATPase, prokaryotes and chloroplasts (M00157)
  Phosphate acetyltransferase-acetate kinase pathway, acetyl-CoA => acetate (M00579)
  Leucine biosynthesis, 2-oxoisovalerate => 2-oxoisocaproate (M00432)
  Fatty acid biosynthesis, initiation (M00082)
  Fatty acid biosynthesis, elongation (M00083)
  Pyruvate oxidation, pyruvate => acetyl-CoA (M00307)
  beta-Oxidation (M00087)
  Phosphatidylcholine (PC) biosynthesis, PE => PC (M00091)
  CAM (Crassulacean acid metabolism), light (M00169)
  Arginine biosynthesis, ornithine => arginine (M00844)
  dTDP-L-Rha biosynthesis, Glc-1P => dTDP-L-Rha (M00793)
  Glycogen biosynthesis, glucose-1P => glycogen/starch (M00854)
  Lipoic acid biosynthesis, plants and bacteria, octanoyl-ACP => dihydrolipoyl-E2/H (M00881)
  Molybdenum cofactor biosynthesis, GTP => molybdenum cofactor (M00880)
  Guanine ribonucleotide degradation, GMP => Urate (M00959)
  UDP-GlcNAc biosynthesis, prokaryotes, Fru-6P => UDP-GlcNAc (M00909)
  Adenine ribonucleotide degradation, AMP => Urate (M00958)
  Thiamine salvage pathway, HMP/HET => TMP (M00899)
  UDP-MurNAc biosynthesis, Fru-6P => UDP-MurNAc (M00995)
  PreQ1 biosynthesis, GTP => 7-Aminomethyl-7-deazaguanine (M00988)
